One subsystem of Model Exported from COBRA Toolbox (bnsb-lab-iith/NAViFluX), a genome-scale metabolic model of an organism or community that the file does not name: 18 reactions and 23 genes.

- 2-Oxoglutarate + 4-Aminobutanoate ⇌ L-Glutamate + Succinate semialdehyde in the cytosol. 4-Aminobutanoate + 2-Oxoglutarate <=> Succinate semialdehyde + L-Glutamate, encoded by CNAG_01076 or CNAG_02366.
- H2O + NADP+ + Succinate semialdehyde → NADPH + Succinate + H+ in the cytosol. Succinate semialdehyde + NADP+ + H2O => Succinate + NADPH + H+, encoded by CNAG_04467 or CNAG_02377 or CNAG_01027.
- H2O + NAD+ + Succinate semialdehyde → NADH + Succinate + H+ in the cytosol. Succinate semialdehyde + NAD+ + H2O => Succinate + NADH + H+, encoded by CNAG_02377 or CNAG_04467 or CNAG_01027.
- (S)-3-Hydroxy-3-methylglutaryl-CoA ⇌ Acetyl-CoA + Acetoacetate in the unknownCompartment3. (S)-3-Hydroxy-3-methylglutaryl-CoA <=> Acetyl-CoA + Acetoacetate, encoded by CNAG_03067.
- 2 Acetyl-CoA ⇌ CoA + Acetoacetyl-CoA in the unknownCompartment3. 2 Acetyl-CoA <=> CoA + Acetoacetyl-CoA, encoded by CNAG_02918 or CNAG_00490 or CNAG_00524.
- Succinyl-CoA + Acetoacetate ⇌ Succinate + Acetoacetyl-CoA in the unknownCompartment3. Succinyl-CoA + Acetoacetate <=> Succinate + Acetoacetyl-CoA, encoded by CNAG_05031.
- NAD+ + (S)-3-Hydroxybutanoyl-CoA ⇌ NADH + H+ + Acetoacetyl-CoA in the unknownCompartment3. (S)-3-Hydroxybutanoyl-CoA + NAD+ <=> Acetoacetyl-CoA + NADH + H+, encoded by CNAG_03134 or CNAG_04308.
- Glutaconyl-1-CoA → CO2 + Crotonoyl-CoA in the unknownCompartment3. Glutaconyl-1-CoA => Crotonoyl-CoA + CO2, encoded by CNAG_03275 or CNAG_03275.
- Crotonoyl-CoA + FADH2 → FAD + Butanoyl-CoA in the unknownCompartment3. FADH2 + Crotonoyl-CoA => Butanoyl-CoA + FAD, encoded by CNAG_00452 or CNAG_02562 or CNAG_06431.
- (S)-3-Hydroxybutanoyl-CoA ⇌ H2O + Crotonoyl-CoA in the unknownCompartment3. (S)-3-Hydroxybutanoyl-CoA <=> Crotonoyl-CoA + H2O, encoded by CNAG_00371 or CNAG_04531.
- FAD + 2-Hydroxyglutarate ⇌ 2-Oxoglutarate + FADH2 in the unknownCompartment3. 2-Hydroxyglutarate + FAD <=> 2-Oxoglutarate + FADH2, encoded by CNAG_00692.
- 2-Oxoglutarate + 4-Aminobutanoate ⇌ L-Glutamate + Succinate semialdehyde in the unknownCompartment3. 4-Aminobutanoate + 2-Oxoglutarate <=> Succinate semialdehyde + L-Glutamate, encoded by CNAG_01076 or CNAG_02366.
- L-Glutamate → CO2 + 4-Aminobutanoate in the unknownCompartment3. L-Glutamate => 4-Aminobutanoate + CO2, encoded by CNAG_05260.
- H2O + NADP+ + Succinate semialdehyde → NADPH + Succinate + H+ in the unknownCompartment3. Succinate semialdehyde + NADP+ + H2O => Succinate + NADPH + H+, encoded by CNAG_04467 or CNAG_02377 or CNAG_01027.
- H2O + NAD+ + Succinate semialdehyde → NADH + Succinate + H+ in the unknownCompartment3. Succinate semialdehyde + NAD+ + H2O => Succinate + NADH + H+, encoded by CNAG_02377 or CNAG_04467 or CNAG_01027.
- 2 Pyruvate → CO2 + (S)-2-Acetolactate in the unknownCompartment3. 2 Pyruvate => CO2 + (S)-2-Acetolactate, encoded by CNAG_00268.
- 2 Acetyl-CoA ⇌ CoA + Acetoacetyl-CoA in the cytosol. 2 Acetyl-CoA <=> CoA + Acetoacetyl-CoA, encoded by CNAG_00490.
- H2O + Acetyl-CoA + Acetoacetyl-CoA → CoA + (S)-3-Hydroxy-3-methylglutaryl-CoA in the cytosol. Acetyl-CoA + H2O + Acetoacetyl-CoA => (S)-3-Hydroxy-3-methylglutaryl-CoA + CoA, encoded by CNAG_02896 or CNAG_03311.

Genes: CNAG_04467, CNAG_02377, CNAG_01027, CNAG_01076, CNAG_02366, CNAG_03067, CNAG_03275, CNAG_00452, CNAG_02562, CNAG_06431, CNAG_00371, CNAG_04531, CNAG_00692, CNAG_00268, CNAG_02918, CNAG_00490, CNAG_00524, CNAG_05031, CNAG_03134, CNAG_04308, CNAG_02896, CNAG_03311, CNAG_05260

Subsystem: Butanoate metabolism